Glycerophospholipid metabolism in Spirochaeta coccoides (strain ATCC BAA-1237 / DSM 17374 / SPN1)
Subsystem of Path2Models BMID000000141180, a genome-scale metabolic model of Spirochaeta coccoides (strain ATCC BAA-1237 / DSM 17374 / SPN1). It holds 7 reactions and 6 genes.
The model assigns no subsystems; reactions are grouped by the KEGG pathway of their KEGG reaction, so a group may be only a fragment of its pathway. Arrows are two-way because the pipeline did not curate directions.

1. sn-Glycero-3-phosphoethanolamine glycerophosphohydrolase, EC 3.1.4.2, 3.1.4.46
   H2O + sn-glycero-3-phosphoethanolamine zwitterion ⇌ H(+) + ethanolamine + sn-glycerol 3-phosphate(2-)  (intracellular)
   Genes: Spico_0285 or Spico_1458

2. sn-Glycero-3-phosphocholine glycerophosphohydrolase, EC 3.1.4.2, 3.1.4.46
   H2O + L-alpha-glycerophosphocholine ⇌ H(+) + sn-glycerol 3-phosphate(2-) + choline  (intracellular)
   Genes: Spico_0285 or Spico_1458

3. CDP-diacylglycerol:sn-glycerol-3-phosphate 3-phosphatidyltransferase, EC 2.7.8.5
   H(+) + CMP + 3-(3-sn-phosphatidyl)-sn-glycerol 1-phosphate ⇌ a CDP-diacylglycerol + sn-glycerol 3-phosphate(2-)  (intracellular)
   Genes: Spico_0221

4. CTP:phosphatidate cytidyltransferase, EC 2.7.7.41
   H(+) + diphosphate(3-) + a CDP-diacylglycerol ⇌ H(+) + a 1,2-diacylglycerol-3-phosphate + CTP(3-)  (intracellular)
   Genes: Spico_0694

5. acyl-CoA:1-acyl-sn-glycerol-3-phosphate 2-O-acyltransferase, EC 2.3.1.51
   a 1,2-diacylglycerol-3-phosphate + CoA ⇌ 1-acyl-sn-glycerol 3-phosphate + acyl-CoA  (intracellular)
   Genes: Spico_1328

6. CDP-diacylglycerol:phosphatidylglycerol 3-phosphatidyltransferase, EC 2.7.8.-, 2.7.8.5
   H(+) + CMP + a cardiolipin ⇌ a CDP-diacylglycerol + sn-glycerol 3-phosphate(2-)  (intracellular)
   Genes: Spico_0300

7. R07390, EC 2.7.8.-
   alditol + a cardiolipin ⇌ 2 sn-glycerol 3-phosphate(2-)  (intracellular)
   Genes: Spico_0300

Genes: Spico_1328, Spico_0285, Spico_1458, Spico_0694, Spico_0221, Spico_0300